A KEGG organism pathway
Organism: Klebsiella variicola At-22 (Prokaryotes > Bacteria > Enterobacteria > Klebsiella) (part 2 of 2)
Derived from the reference map by orthology, which does not show that the pathway is active here.

## Reaction sequence 11
(4) O-Phospho-4-hydroxy-L-threonine => 2-Amino-3-oxo-4-phosphonooxybutyrate. O-Phospho-4-hydroxy-L-threonine + NAD+ <=> 2-Amino-3-oxo-4-phosphonooxybutyrate + NADH + H+ (R05681, EC 1.1.1.262). Catalysed by 4-hydroxythreonine-4-phosphate dehydrogenase: Kvar_4334.
(5) 2-Amino-3-oxo-4-phosphonooxybutyrate => 3-Amino-2-oxopropyl phosphate. 2-Amino-3-oxo-4-phosphonooxybutyrate <=> 3-Amino-2-oxopropyl phosphate + CO2 (R07406, EC 1.1.1.262). Catalysed by 4-hydroxythreonine-4-phosphate dehydrogenase: Kvar_4334.
(6) 3-Amino-2-oxopropyl phosphate => Pyridoxine phosphate. 3-Amino-2-oxopropyl phosphate + 1-Deoxy-D-xylulose 5-phosphate <=> Pyridoxine phosphate + Orthophosphate + 2 H2O (R05838, EC 2.6.99.2). Catalysed by pyridoxine 5-phosphate synthase: Kvar_1174.
(7) Pyridoxine phosphate => Pyridoxal phosphate. Pyridoxine phosphate + Oxygen <=> Hydrogen peroxide + Pyridoxal phosphate (R00278, EC 1.4.3.5). Catalysed by pyridoxamine 5'-phosphate oxidase: Kvar_2327.

## Reaction sequence 12
(1) L-Glutamine => Carbamoyl phosphate. 2 ATP + L-Glutamine + HCO3- + H2O <=> 2 ADP + Orthophosphate + L-Glutamate + Carbamoyl phosphate (R00575, EC 6.3.5.5). Catalysed by carbamoyl-phosphate synthase large subunit: Kvar_4348; carbamoyl-phosphate synthase small subunit: Kvar_4349.
(2) Carbamoyl phosphate => N-Carbamoyl-L-aspartate. Carbamoyl phosphate + L-Aspartate <=> Orthophosphate + N-Carbamoyl-L-aspartate (R01397, EC 2.1.3.2). Catalysed by aspartate carbamoyltransferase catalytic subunit: Kvar_4598; aspartate carbamoyltransferase regulatory subunit: Kvar_4599.
(3) N-Carbamoyl-L-aspartate => (S)-Dihydroorotate. (S)-Dihydroorotate + H2O <=> N-Carbamoyl-L-aspartate (R01993, EC 3.5.2.3). Catalysed by dihydroorotase: Kvar_3307, Kvar_4611.
(4) (S)-Dihydroorotate => Orotate. (S)-Dihydroorotate + Quinone <=> Orotate + Hydroquinone (R01868, EC 1.3.5.2). Catalysed by dihydroorotate dehydrogenase: Kvar_3411.
(5) Orotate + 5-Phospho-alpha-D-ribose 1-diphosphate => Orotidine 5'-phosphate. Orotidine 5'-phosphate + Diphosphate <=> Orotate + 5-Phospho-alpha-D-ribose 1-diphosphate (R01870, EC 2.4.2.10). Catalysed by orotate phosphoribosyltransferase: Kvar_0117.
(6) Orotidine 5'-phosphate => UMP. Orotidine 5'-phosphate <=> UMP + CO2 (R00965, EC 4.1.1.23). Catalysed by orotidine-5'-phosphate decarboxylase: Kvar_3036.

## Reaction sequence 13
(1) UMP <=> UDP. ATP + UMP <=> ADP + UDP (R00158, EC 2.7.4.22). Catalysed by uridylate kinase: Kvar_4197.
(2) UDP <=> UTP. ATP + UDP <=> ADP + UTP (R00156, EC 2.7.4.6). Catalysed by nucleoside-diphosphate kinase: Kvar_1210.
(3) UTP => CTP. ATP + UTP + Ammonia <=> ADP + Orthophosphate + CTP (R00571, EC 6.3.4.2). Catalysed by CTP synthase: Kvar_0931, Kvar_3161. Alternatively: ATP + UTP + L-Glutamine + H2O <=> ADP + Orthophosphate + CTP + L-Glutamate (R00573, EC 6.3.4.2). Catalysed by CTP synthase: Kvar_0931, Kvar_3161.
(4) CTP <=> CDP. ATP + CDP <=> ADP + CTP (R00570, EC 2.7.4.6). Catalysed by nucleoside-diphosphate kinase: Kvar_1210.

## Reaction sequence 14
(1) L-Aspartate => Iminoaspartate. L-Aspartate + Oxygen <=> Iminoaspartate + Hydrogen peroxide (R00481, EC 1.4.3.16). Catalysed by L-aspartate oxidase: Kvar_1164.
(2) Iminoaspartate => Quinolinate. Quinolinate + 2 H2O + Orthophosphate <=> Iminoaspartate + Glycerone phosphate (R04292, EC 2.5.1.72). Catalysed by quinolinate synthase: Kvar_3623.
(3) Quinolinate => Nicotinate D-ribonucleotide. Nicotinate D-ribonucleotide + Diphosphate + CO2 <=> Quinolinate + 5-Phospho-alpha-D-ribose 1-diphosphate (R03348, EC 2.4.2.19). Catalysed by nicotinate-nucleotide pyrophosphorylase (carboxylating): Kvar_4271.
(4) Nicotinate D-ribonucleotide => Deamino-NAD+. ATP + Nicotinate D-ribonucleotide <=> Diphosphate + Deamino-NAD+ (R03005, EC 2.7.7.18). Catalysed by nicotinate-nucleotide adenylyltransferase: Kvar_3695.
(5) Deamino-NAD+ => NAD+. ATP + Deamino-NAD+ + Ammonia <=> AMP + Diphosphate + NAD+ (R00189, EC 6.3.1.5). Catalysed by NAD+ synthase: Kvar_3086.

## Reaction sequence 15
(1) L-Valine <=> 3-Methyl-2-oxobutanoic acid. L-Valine + 2-Oxoglutarate <=> 3-Methyl-2-oxobutanoic acid + L-Glutamate (R01214, EC 2.6.1.42). Catalysed by branched-chain amino acid aminotransferase: Kvar_4959.
(2) 3-Methyl-2-oxobutanoic acid => 2-Dehydropantoate. 5,10-Methylenetetrahydrofolate + 3-Methyl-2-oxobutanoic acid + H2O <=> Tetrahydrofolate + 2-Dehydropantoate (R01226, EC 2.1.2.11). Catalysed by 3-methyl-2-oxobutanoate hydroxymethyltransferase: Kvar_4241.
(3) 2-Dehydropantoate => (R)-Pantoate. (R)-Pantoate + NADP+ <=> 2-Dehydropantoate + NADPH + H+ (R02472, EC 1.1.1.169). Catalysed by 2-dehydropantoate 2-reductase: Kvar_2912, Kvar_4003.
(4) New starting compound: L-Aspartate => beta-Alanine. L-Aspartate <=> beta-Alanine + CO2 (R00489, EC 4.1.1.11). Catalysed by aspartate 1-decarboxylase: Kvar_4243.
(5) (R)-Pantoate + beta-Alanine => Pantothenate. ATP + (R)-Pantoate + beta-Alanine <=> AMP + Diphosphate + Pantothenate (R02473, EC 6.3.2.1). Catalysed by pantoate--beta-alanine ligase: Kvar_4242.

## Reaction sequence 16
(1) Pantothenate => D-4'-Phosphopantothenate. ATP + Pantothenate <=> ADP + D-4'-Phosphopantothenate (R03018, EC 2.7.1.33). Catalysed by type I pantothenate kinase: Kvar_4885.
(2) D-4'-Phosphopantothenate => (R)-4'-Phosphopantothenoyl-L-cysteine. CTP + D-4'-Phosphopantothenate + L-Cysteine <=> CMP + Diphosphate + (R)-4'-Phosphopantothenoyl-L-cysteine (R04231, EC 6.3.2.5). Catalysed by phosphopantothenoylcysteine decarboxylase / phosphopantothenate---cysteine ligase: Kvar_0121.
(3) (R)-4'-Phosphopantothenoyl-L-cysteine => Pantetheine 4'-phosphate. (R)-4'-Phosphopantothenoyl-L-cysteine <=> Pantetheine 4'-phosphate + CO2 (R03269, EC 4.1.1.36). Catalysed by phosphopantothenoylcysteine decarboxylase / phosphopantothenate---cysteine ligase: Kvar_0121.
(4) Pantetheine 4'-phosphate => Dephospho-CoA. ATP + Pantetheine 4'-phosphate <=> Diphosphate + Dephospho-CoA (R03035, EC 2.7.7.3). Catalysed by pantetheine-phosphate adenylyltransferase: Kvar_0126.
(5) Dephospho-CoA => CoA. ATP + Dephospho-CoA <=> ADP + CoA (R00130, EC 2.7.1.24). Catalysed by dephospho-CoA kinase: Kvar_4276.

## Reaction sequence 17
(1) Pimeloyl-[acyl-carrier protein] => 8-Amino-7-oxononanoate. Pimeloyl-[acyl-carrier protein] + L-Alanine <=> 8-Amino-7-oxononanoate + Acyl-carrier protein + CO2 (R10124, EC 2.3.1.47). Catalysed by 8-amino-7-oxononanoate synthase: Kvar_3581.
(2) New starting compound: Pimeloyl-CoA => 8-Amino-7-oxononanoate. Pimeloyl-CoA + L-Alanine <=> 8-Amino-7-oxononanoate + CoA + CO2 (R03210, EC 2.3.1.47). Catalysed by 8-amino-7-oxononanoate synthase: Kvar_3581.
(3) 8-Amino-7-oxononanoate => 7,8-Diaminononanoate. S-Adenosyl-L-methionine + 8-Amino-7-oxononanoate <=> S-Adenosyl-4-methylthio-2-oxobutanoate + 7,8-Diaminononanoate (R03231, EC 2.6.1.62). Catalysed by adenosylmethionine---8-amino-7-oxononanoate aminotransferase: Kvar_3583.
(4) 7,8-Diaminononanoate => Dethiobiotin. ATP + 7,8-Diaminononanoate + CO2 <=> ADP + Orthophosphate + Dethiobiotin (R03182, EC 6.3.3.3). Catalysed by dethiobiotin synthetase: Kvar_2782, Kvar_3579.
(5) Dethiobiotin => Biotin. Dethiobiotin + Sulfur donor + 2 S-Adenosyl-L-methionine + 2 e- + 2 H+ <=> Biotin + 2 L-Methionine + 2 5'-Deoxyadenosine (R01078, EC 2.8.1.6). Catalysed by biotin synthase: Kvar_3582.

## Reaction sequence 18
(1) GTP => (8S)-3',8-Cyclo-7,8-dihydroguanosine 5'-triphosphate. GTP + S-Adenosyl-L-methionine + Reduced acceptor <=> (8S)-3',8-Cyclo-7,8-dihydroguanosine 5'-triphosphate + 5'-Deoxyadenosine + L-Methionine + Acceptor (R09394, EC 4.1.99.22). Catalysed by GTP 3',8-cyclase: Kvar_3571.
(2) (8S)-3',8-Cyclo-7,8-dihydroguanosine 5'-triphosphate => Precursor Z. (8S)-3',8-Cyclo-7,8-dihydroguanosine 5'-triphosphate + H2O <=> Precursor Z + Diphosphate (R11372, EC 4.6.1.17). Catalysed by cyclic pyranopterin monophosphate synthase: Kvar_3569.
(3) Precursor Z => Molybdopterin. Precursor Z + 2 Thiocarboxy-[sulfur-carrier protein] <=> Molybdopterin + 2 Sulfur-carrier protein (R09395, EC 2.8.1.12). Catalysed by molybdopterin synthase catalytic subunit: Kvar_3567.
(4) Molybdopterin => Adenylated molybdopterin. ATP + Molybdopterin <=> Diphosphate + Adenylated molybdopterin (R09726, EC 2.7.7.75). Catalysed by molybdopterin adenylyltransferase: Kvar_3570; molybdopterin adenylyltransferase: Kvar_4385.
(5) Adenylated molybdopterin => Molybdoenzyme molybdenum cofactor. Adenylated molybdopterin + Molybdate <=> Molybdoenzyme molybdenum cofactor + AMP + H2O (R09735, EC 2.10.1.1). Catalysed by molybdopterin molybdotransferase: Kvar_3518.

## Reaction sequence 19
(1) IMP => N6-(1,2-Dicarboxyethyl)-AMP. GTP + IMP + L-Aspartate <=> GDP + Orthophosphate + N6-(1,2-Dicarboxyethyl)-AMP (R01135, EC 6.3.4.4). Catalysed by adenylosuccinate synthase: Kvar_4678.
(2) N6-(1,2-Dicarboxyethyl)-AMP => AMP. N6-(1,2-Dicarboxyethyl)-AMP <=> Fumarate + AMP (R01083, EC 4.3.2.2). Catalysed by adenylosuccinate lyase: Kvar_1671, Kvar_3240.
(3) AMP => ADP. ATP + AMP <=> 2 ADP (R00127, EC 2.7.4.3). Catalysed by adenylate kinase: Kvar_3925.
(4) ADP => ATP. ATP + NDP <=> ADP + Nucleoside triphosphate (R00331, EC 2.7.4.6). Catalysed by nucleoside-diphosphate kinase: Kvar_1210.

## Reaction sequence 20
(1) Octanoyl-[acp] => [Lipoyl-carrier protein E2]-N6-octanoyl-L-lysine. Octanoyl-[acp] + Lipoyl-carrier protein E2 <=> [Lipoyl-carrier protein E2]-N6-octanoyl-L-lysine + Acyl-carrier protein (R12427, EC 2.3.1.181). Catalysed by lipoyl(octanoyl) transferase: Kvar_3704.
(2) [Lipoyl-carrier protein E2]-N6-octanoyl-L-lysine => Enzyme N6-(dihydrolipoyl)lysine. [Lipoyl-carrier protein E2]-N6-octanoyl-L-lysine + [Fe-S] cluster scaffold protein carrying a [4Fe-4S]2+ cluster + 2 S-Adenosyl-L-methionine + 2 Reduced [2Fe-2S] ferredoxin + 8 H+ <=> Enzyme N6-(dihydrolipoyl)lysine + [Fe-S] cluster scaffold protein + 2 Hydrogen sulfide + 4 Fe2+ + 2 L-Methionine + 2 5'-Deoxyadenosine + 2 Oxidized [2Fe-2S] ferredoxin (R12423, EC 2.8.1.8). Catalysed by lipoyl synthase: Kvar_3706.
(3) From the substrate of step 1: Octanoyl-[acp] => [Glycine cleavage system H]-N6-octanoyl-L-lysine. Octanoyl-[acp] + Glycine cleavage system H <=> [Glycine cleavage system H]-N6-octanoyl-L-lysine + Acyl-carrier protein (R12428, EC 2.3.1.181). Catalysed by lipoyl(octanoyl) transferase: Kvar_3704.
(4) [Glycine cleavage system H]-N6-octanoyl-L-lysine => Dihydrolipoylprotein. [Glycine cleavage system H]-N6-octanoyl-L-lysine + [Fe-S] cluster scaffold protein carrying a [4Fe-4S]2+ cluster + 2 S-Adenosyl-L-methionine + 2 Reduced [2Fe-2S] ferredoxin + 8 H+ <=> Dihydrolipoylprotein + [Fe-S] cluster scaffold protein + 2 Hydrogen sulfide + 4 Fe2+ + 2 L-Methionine + 2 5'-Deoxyadenosine + 2 Oxidized [2Fe-2S] ferredoxin (R12424, EC 2.8.1.8). Catalysed by lipoyl synthase: Kvar_3706.

## Reaction sequence 21
(1) L-Glutamate => gamma-L-Glutamyl-L-cysteine. ATP + L-Glutamate + L-Cysteine <=> ADP + Orthophosphate + gamma-L-Glutamyl-L-cysteine (R00894, EC 6.3.2.2). Catalysed by glutamate---cysteine ligase: Kvar_1049.
(2) gamma-L-Glutamyl-L-cysteine => Glutathione. ATP + gamma-L-Glutamyl-L-cysteine + Glycine <=> ADP + Orthophosphate + Glutathione (R00497, EC 6.3.2.3). Catalysed by glutathione synthase: Kvar_0701.

## Reaction sequence 22
(1) Uroporphyrinogen III => Precorrin 2. Reaction R03194 (Kvar_0347, Kvar_0950, Kvar_4930), as in step 6 of reaction sequence 9.
(2) Precorrin 2 => Sirohydrochlorin. Reaction R03947 (Kvar_0347, Kvar_0950), as in step 7 of reaction sequence 9.
(3) Sirohydrochlorin => Cobalt-sirohydrochlorin. Sirohydrochlorin + Cobalt ion <=> Cobalt-sirohydrochlorin + 2 H+ (R05807, EC 4.99.1.3). Catalysed by sirohydrochlorin cobaltochelatase: Kvar_0880.
(4) Cobalt-sirohydrochlorin => Cobalt-factor III. Cobalt-sirohydrochlorin + S-Adenosyl-L-methionine <=> Cobalt-factor III + S-Adenosyl-L-homocysteine (R05808, EC 2.1.1.151). Catalysed by precorrin-2/cobalt-factor-2 C20-methyltransferase: Kvar_0881.
(5) Cobalt-factor III => Cobalt-precorrin 4. S-Adenosyl-L-methionine + Cobalt-factor III + Reduced acceptor <=> S-Adenosyl-L-homocysteine + Cobalt-precorrin 4 + Acceptor (R11580, EC 2.1.1.272). Catalysed by precorrin-3B C17-methyltransferase / cobalt-factor III methyltransferase: Kvar_0878.
(6) Cobalt-precorrin 4 => Cobalt-precorrin 5A. Cobalt-precorrin 4 + S-Adenosyl-L-methionine <=> Cobalt-precorrin 5A + S-Adenosyl-L-homocysteine (R05810, EC 2.1.1.271). Catalysed by precorrin-4/cobalt-precorrin-4 C11-methyltransferase: Kvar_0876.
(7) Cobalt-precorrin 5A => Cobalt-precorrin 5B. Cobalt-precorrin 5A + H2O <=> Cobalt-precorrin 5B + Acetaldehyde (R07772, EC 3.7.1.12). Catalysed by cobalt-precorrin 5A hydrolase: Kvar_0877.
(8) Cobalt-precorrin 5B => Cobalt-precorrin 6. Cobalt-precorrin 5B + S-Adenosyl-L-methionine <=> Cobalt-precorrin 6 + S-Adenosyl-L-homocysteine (R07773, EC 2.1.1.195). Catalysed by cobalt-precorrin-5B (C1)-methyltransferase: Kvar_0873.
(9) Cobalt-precorrin 6 => Cobalt-dihydro-precorrin 6. Cobalt-precorrin 6 + NADH + H+ <=> Cobalt-dihydro-precorrin 6 + NAD+ (R05812, EC 1.3.1.106). Catalysed by precorrin-6A/cobalt-precorrin-6A reductase: Kvar_0879.
(10) Cobalt-dihydro-precorrin 6 => Cobalt-precorrin 7. Cobalt-dihydro-precorrin 6 + S-Adenosyl-L-methionine <=> Cobalt-precorrin 7 + S-Adenosyl-L-homocysteine + CO2 (R07774, EC 2.1.1.196). Catalysed by cobalt-precorrin-6B (C15)-methyltransferase: Kvar_0875.
(11) Cobalt-precorrin 7 => Cobalt-precorrin 8. Cobalt-precorrin 7 + S-Adenosyl-L-methionine <=> Cobalt-precorrin 8 + S-Adenosyl-L-homocysteine (R07775, EC 2.1.1.289). Catalysed by cobalt-precorrin-7 (C5)-methyltransferase: Kvar_0874.
(12) Cobalt-precorrin 8 <=> Cobyrinate (R05814, EC 5.4.99.60). Catalysed by precorrin-8X/cobalt-precorrin-8 methylmutase: Kvar_0872.
(13) Cobyrinate => Cob(II)yrinate a,c diamide. Cobyrinate + 2 L-Glutamine + 2 ATP + 2 H2O <=> Cob(II)yrinate a,c diamide + 2 L-Glutamate + 2 ADP + 2 Orthophosphate (R05815, EC 6.3.5.11). Catalysed by cobyrinic acid a,c-diamide synthase: Kvar_0870.

## Reaction sequence 23 (genes listed for only part of it)
(1) Uroporphyrinogen III => Precorrin 2. Reaction R03194 (Kvar_0347, Kvar_0950, Kvar_4930), as in step 6 of reaction sequence 9.
(2) Precorrin 2 => Precorrin 3A. S-Adenosyl-L-methionine + Precorrin 2 <=> S-Adenosyl-L-homocysteine + Precorrin 3A + H+ (R03948, EC 2.1.1.130). Catalysed by precorrin-2/cobalt-factor-2 C20-methyltransferase: Kvar_0881.
(3) Precorrin 3A => Precorrin 3B. Reaction R05217. No gene is listed for this step.
(4) Precorrin 3B => Precorrin 4. S-Adenosyl-L-methionine + Precorrin 3B <=> S-Adenosyl-L-homocysteine + Precorrin 4 (R05180, EC 2.1.1.131). Catalysed by precorrin-3B C17-methyltransferase / cobalt-factor III methyltransferase: Kvar_0878.
(5) Precorrin 4 => Precorrin 5. S-Adenosyl-L-methionine + Precorrin 4 <=> S-Adenosyl-L-homocysteine + Precorrin 5 (R05181, EC 2.1.1.133). Catalysed by precorrin-4/cobalt-precorrin-4 C11-methyltransferase: Kvar_0876.
(6) Precorrin 5 => Precorrin 6X. Reaction R05219. No gene is listed for this step.
(7) Precorrin 6X => Precorrin 6Y. Precorrin 6Y + NADP+ <=> Precorrin 6X + NADPH + H+ (R05150, EC 1.3.1.54). Catalysed by precorrin-6A/cobalt-precorrin-6A reductase: Kvar_0879.
(8) Precorrin 6Y => Precorrin 8X. Reaction R05149. No gene is listed for this step.
(9) Precorrin 8X <=> Hydrogenobyrinate (R05177, EC 5.4.99.61). Catalysed by precorrin-8X/cobalt-precorrin-8 methylmutase: Kvar_0872.
(10) Hydrogenobyrinate => Hydrogenobyrinate a,c diamide. Hydrogenobyrinate + 2 L-Glutamine + 2 ATP + 2 H2O <=> Hydrogenobyrinate a,c diamide + 2 Orthophosphate + 2 L-Glutamate + 2 ADP (R05224, EC 6.3.5.9). Catalysed by cobyrinic acid a,c-diamide synthase: Kvar_0870.
(11) Hydrogenobyrinate a,c diamide => Cob(II)yrinate a,c diamide. Reaction R05227. No gene is listed for this step.

## Reaction sequence 24 (genes listed for only part of it)
(1) Tetrahydrofolate => 5,10-Methylenetetrahydrofolate. 5,10-Methylenetetrahydrofolate + Glycine + H2O <=> Tetrahydrofolate + L-Serine (R00945, EC 2.1.2.1). Catalysed by glycine hydroxymethyltransferase: Kvar_1187.
(2) 5,10-Methylenetetrahydrofolate <=> 5,10-Methenyltetrahydrofolate. 5,10-Methylenetetrahydrofolate + NADP+ <=> 5,10-Methenyltetrahydrofolate + NADPH (R01220, EC 1.5.1.5). Catalysed by methylenetetrahydrofolate dehydrogenase (NADP+) / methenyltetrahydrofolate cyclohydrolase: Kvar_3897.
(3) 5,10-Methenyltetrahydrofolate <=> 10-Formyltetrahydrofolate. 5,10-Methenyltetrahydrofolate + H2O <=> 10-Formyltetrahydrofolate + H+ (R01655, EC 3.5.4.9). Catalysed by methylenetetrahydrofolate dehydrogenase (NADP+) / methenyltetrahydrofolate cyclohydrolase: Kvar_3897.
(4) 10-Formyltetrahydrofolate => Tetrahydrofolate. Reaction R00943. No gene is listed for this step.

## Further reactions
- Coproporphyrin III => Fe-coproporphyrin III. Fe-coproporphyrin III + 2 H+ <=> Coproporphyrin III + Fe2+ (R11329, EC 4.99.1.9). Catalysed by protoporphyrin/coproporphyrin ferrochelatase: Kvar_3924.
- D-Fructose 6-phosphate => D-Mannose 6-phosphate. D-Mannose 6-phosphate <=> D-Fructose 6-phosphate (R00772, EC 5.3.1.8). Catalysed by mannose-6-phosphate isomerase: Kvar_2844.
- D-Glucose 1-phosphate => UDP-glucose. UTP + D-Glucose 1-phosphate <=> Diphosphate + UDP-glucose (R00289, EC 2.7.7.9). Catalysed by UTP--glucose-1-phosphate uridylyltransferase: Kvar_1548, Kvar_1979.
- UDP-glucose => UDP-glucuronate. UDP-glucose + H2O + 2 NAD+ <=> UDP-glucuronate + 2 NADH + 2 H+ (R00286, EC 1.1.1.22). Catalysed by UDPglucose 6-dehydrogenase: Kvar_1563.
- L-Gulonate => L-Gulono-1,4-lactone. L-Gulono-1,4-lactone + H2O <=> L-Gulonate (R02933, EC 3.1.1.17). Catalysed by gluconolactonase: Kvar_0118.
- Thiamin monophosphate => Thiamine. Thiamin monophosphate + H2O <=> Thiamine + Orthophosphate (R02135, EC 3.1.3.1). Catalysed by alkaline phosphatase: Kvar_4054.
- 8-Amino-7-(carboxyamino)nonanoate => Dethiobiotin. 8-Amino-7-(carboxyamino)nonanoate + ATP <=> Dethiobiotin + ADP + Orthophosphate (R12934, EC 6.3.3.3). Catalysed by dethiobiotin synthetase: Kvar_2782, Kvar_3579.
- Chorismate => 4-Amino-4-deoxychorismate. Chorismate + L-Glutamine <=> 4-Amino-4-deoxychorismate + L-Glutamate (R01716, EC 2.6.1.85). Catalysed by para-aminobenzoate synthetase component II: Kvar_0355; para-aminobenzoate synthetase component I: Kvar_1854.
- 4-Amino-4-deoxychorismate => 4-Aminobenzoate. 4-Amino-4-deoxychorismate <=> 4-Aminobenzoate + Pyruvate (R05553, EC 4.1.3.38). Catalysed by 4-amino-4-deoxychorismate lyase: Kvar_3286.
- Phylloquinone => Phylloquinol. Phylloquinone + NADH + H+ <=> Phylloquinol + NAD+ (R03816, EC 1.6.5.2). Catalysed by NAD(P)H dehydrogenase (quinone): Kvar_4510; NAD(P)H dehydrogenase (quinone): Kvar_3350; NAD(P)H dehydrogenase (quinone): Kvar_4650.
- Heme => Heme O. Heme + H2O + trans,trans-Farnesyl diphosphate <=> Heme O + Diphosphate (R07411, EC 2.5.1.141). Catalysed by heme o synthase: Kvar_3991.
- GTP => 7,8-Dihydroneopterin 3'-triphosphate. GTP + H2O <=> 7,8-Dihydroneopterin 3'-triphosphate + Formate (R00424, EC 3.5.4.16). Catalysed by GTP cyclohydrolase IA: Kvar_1472.
- 7,8-Dihydroneopterin 3'-triphosphate => 6-Pyruvoyltetrahydropterin. 7,8-Dihydroneopterin 3'-triphosphate <=> 6-Pyruvoyltetrahydropterin + Triphosphate (R04286, EC 4.2.3.12). Catalysed by 6-pyruvoyltetrahydropterin/6-carboxytetrahydropterin synthase: Kvar_0935.
- 4-Methyl-5-(2-phosphooxyethyl)thiazole + 4-Amino-5-hydroxymethyl-2-methylpyrimidine diphosphate => Thiamin monophosphate. 4-Amino-5-hydroxymethyl-2-methylpyrimidine diphosphate + 4-Methyl-5-(2-phosphooxyethyl)thiazole <=> Diphosphate + Thiamin monophosphate (R03223, EC 2.5.1.3). Catalysed by thiamine-phosphate pyrophosphorylase: Kvar_4867.
- Menaquinone => Menaquinol. Menaquinone + H+ + NADH <=> Menaquinol + NAD+ (R02964, EC 1.6.5.2). Catalysed by NAD(P)H dehydrogenase (quinone): Kvar_4510; NAD(P)H dehydrogenase (quinone): Kvar_3350; NAD(P)H dehydrogenase (quinone): Kvar_4650.
- NAD+ => NADP+. ATP + NAD+ <=> ADP + NADP+ (R00104, EC 2.7.1.23). Catalysed by NAD+ kinase: Kvar_1129.
- 6-Hydroxymethyl-7,8-dihydropterin diphosphate => N-[(7,8-Dihydropterin-6-yl)methyl]-4-(beta-D-ribofuranosyl)aniline 5'-phosphate. 6-Hydroxymethyl-7,8-dihydropterin diphosphate + 4-(beta-D-Ribofuranosyl)aniline 5'-phosphate <=> N-[(7,8-Dihydropterin-6-yl)methyl]-4-(beta-D-ribofuranosyl)aniline 5'-phosphate + Diphosphate (R10339, EC 2.5.1.105). Catalysed by 7,8-dihydropterin-6-yl-methyl-4-(beta-D-ribofuranosyl)aminobenzene 5'-phosphate synthase: Kvar_0615.
- Dihydrofolate <=> Folate. Dihydrofolate + NAD+ <=> Folate + NADH + H+ (R02235, EC 1.5.1.3). Catalysed by dihydrofolate reductase: Kvar_4338.
- Folate => Tetrahydrofolate. Tetrahydrofolate + 2 NAD+ <=> Folate + 2 NADH + 2 H+ (R00937, EC 1.5.1.3). Catalysed by dihydrofolate reductase: Kvar_4338.
- Tetrahydrofolate <=> THF-L-glutamate. ATP + Tetrahydrofolate + L-Glutamate <=> ADP + Orthophosphate + THF-L-glutamate (R00942, EC 6.3.2.17). Catalysed by dihydrofolate synthase / folylpolyglutamate synthase: Kvar_1349.
- Folate => Tetrahydrofolate. Tetrahydrofolate + 2 NADP+ <=> Folate + 2 NADPH + 2 H+ (R00940, EC 1.5.1.3). Catalysed by dihydrofolate reductase: Kvar_4338.
- Dihydrofolate <=> Folate. Dihydrofolate + NADP+ <=> Folate + NADPH + H+ (R02236, EC 1.5.1.3). Catalysed by dihydrofolate reductase: Kvar_4338.
- UDP-glucuronate <=> UDP-D-galacturonate (R01385, EC 5.1.3.6). Catalysed by UDP-glucuronate 4-epimerase: Kvar_1564.
- Thiamine => 5-(2-Hydroxyethyl)-4-methylthiazole + 4-Amino-5-hydroxymethyl-2-methylpyrimidine. Thiamine + H2O <=> 4-Amino-5-hydroxymethyl-2-methylpyrimidine + 5-(2-Hydroxyethyl)-4-methylthiazole + H+ (R02133, EC 3.5.99.2). Catalysed by thiaminase (transcriptional activator TenA): Kvar_2503, Kvar_2608.
- 4-Amino-5-hydroxymethyl-2-methylpyrimidine => 4-Amino-2-methyl-5-(phosphooxymethyl)pyrimidine. ATP + 4-Amino-5-hydroxymethyl-2-methylpyrimidine <=> ADP + 4-Amino-2-methyl-5-(phosphooxymethyl)pyrimidine (R03471, EC 2.7.1.49). Catalysed by hydroxymethylpyrimidine/phosphomethylpyrimidine kinase: Kvar_1517.
- 5-(2-Hydroxyethyl)-4-methylthiazole => 4-Methyl-5-(2-phosphooxyethyl)thiazole. ATP + 5-(2-Hydroxyethyl)-4-methylthiazole <=> ADP + 4-Methyl-5-(2-phosphooxyethyl)thiazole (R04448, EC 2.7.1.50). Catalysed by hydroxyethylthiazole kinase: Kvar_1516.
- Enzyme N6-(dihydrolipoyl)lysine <=> Enzyme N6-(lipoyl)lysine. Enzyme N6-(dihydrolipoyl)lysine + NAD+ <=> Enzyme N6-(lipoyl)lysine + NADH + H+ (R07618, EC 1.8.1.4). Catalysed by dihydrolipoyl dehydrogenase: Kvar_4124, Kvar_4262.
- Pyridoxal <=> Pyridoxal phosphate. ATP + Pyridoxal <=> ADP + Pyridoxal phosphate (R00174, EC 2.7.1.35). Catalysed by pyridoxine kinase: Kvar_1290, Kvar_2329.
- L-Methionine => S-Adenosyl-L-methionine. Orthophosphate + Diphosphate + S-Adenosyl-L-methionine <=> ATP + L-Methionine + H2O (R00177, EC 2.5.1.6). Catalysed by S-adenosylmethionine synthetase: Kvar_0706.
- Nicotinamide => Nicotinate. Nicotinamide + H2O <=> Nicotinate + Ammonia (R01268, EC 3.5.1.19). Catalysed by nicotinamidase/pyrazinamidase: Kvar_3112.
- Nicotinate => Nicotinate D-ribonucleotide. Nicotinate D-ribonucleotide + Diphosphate + ADP + Orthophosphate <=> Nicotinate + 5-Phospho-alpha-D-ribose 1-diphosphate + ATP + H2O + H+ (R01724, EC 6.3.4.21). Catalysed by nicotinate phosphoribosyltransferase: Kvar_3418.
- Cob(I)alamin => Cobamide coenzyme. ATP + Cob(I)alamin <=> Triphosphate + Cobamide coenzyme (R01492, EC 2.5.1.154, 2.5.1.17). Catalysed by ethanolamine utilization cobalamin adenosyltransferase: Kvar_1262; cob(I)alamin adenosyltransferase: Kvar_3048.
- Pyridoxine <=> Pyridoxine phosphate. ATP + Pyridoxine <=> ADP + Pyridoxine phosphate (R01909, EC 2.7.1.35). Catalysed by pyridoxine kinase: Kvar_1290, Kvar_2329.
- L-Cysteine => [Enzyme]-S-sulfanylcysteine. [Enzyme]-cysteine + L-Cysteine <=> [Enzyme]-S-sulfanylcysteine + L-Alanine (R07460, EC 2.8.1.7). Catalysed by cysteine desulfurase: Kvar_1197, Kvar_1594.
- Octanoic acid => [Lipoyl-carrier protein E2]-N6-octanoyl-L-lysine. ATP + Octanoic acid + Lipoyl-carrier protein E2 <=> [Lipoyl-carrier protein E2]-N6-octanoyl-L-lysine + AMP + Diphosphate (R12429, EC 6.3.1.20). Catalysed by lipoate---protein ligase: Kvar_4410.
- 7,8-Dihydrobiopterin => Tetrahydrobiopterin. Tetrahydrobiopterin + NADP+ <=> 7,8-Dihydrobiopterin + NADPH + H+ (R11765, EC 1.5.1.3). Catalysed by dihydrofolate reductase: Kvar_4338.
- THF-polyglutamate <=> THF-polyglutamate. ATP + THF-polyglutamate(n) + L-Glutamate <=> ADP + Orthophosphate + THF-polyglutamate(n+1) (R04241, EC 6.3.2.17). Catalysed by dihydrofolate synthase / folylpolyglutamate synthase: Kvar_1349.

## Other genes on the map
- Kvar_0532: Sterol-binding domain protein [K24843]

This pathway is Biosynthesis of cofactors - Klebsiella variicola At-22.
KEGG pathway kva01240

## Modules complete in this genome
- Riboflavin biosynthesis, plants and bacteria, GTP => riboflavin/FMN/FAD (M00125)
- Tetrahydrofolate biosynthesis, GTP => THF (M00126)
- Thiamine biosynthesis, prokaryotes, AIR (+ DXP/tyrosine) => TMP/TPP (M00127)
- Adenine ribonucleotide biosynthesis, IMP => ADP,ATP (M00049)
- De novo pyrimidine biosynthesis, glutamine (+ PRPP) => UMP (M00051)
- Pyrimidine ribonucleotide biosynthesis, UMP => UDP/UTP,CDP/CTP (M00052)
- NAD biosynthesis, aspartate => quinolinate => NAD (M00115)
- Menaquinone biosynthesis, chorismate (+ polyprenyl-PP) => menaquinol (M00116)
- Ubiquinone biosynthesis, prokaryotes, chorismate (+ polyprenyl-PP) => ubiquinol (M00117)
- Glutathione biosynthesis, glutamate => glutathione (M00118)
- Pantothenate biosynthesis, valine/L-aspartate => pantothenate (M00119)
- Coenzyme A biosynthesis, pantothenate => CoA (M00120)
- Heme biosynthesis, plants and bacteria, glutamate => heme (M00121)
- Cobalamin biosynthesis, cobyrinate a,c-diamide => cobalamin (M00122)
- Biotin biosynthesis, pimeloyl-ACP/CoA => biotin (M00123)
- Pyridoxal phosphate biosynthesis, erythrose-4P => pyridoxal-P (M00124)
- Pimeloyl-ACP biosynthesis, BioC-BioH pathway, malonyl-ACP => pimeloyl-ACP (M00572)
- Siroheme biosynthesis, glutamyl-tRNA => siroheme (M00846)
- Lipoic acid biosynthesis, plants and bacteria, octanoyl-ACP => dihydrolipoyl-E2/H (M00881)
- Molybdenum cofactor biosynthesis, GTP => molybdenum cofactor (M00880)
- Ubiquinone biosynthesis, O2-independent, prokaryotes, chorismate (+ polyprenyl-PP) => ubiquinol (M00989)
